Glycolysis / Gluconeogenesis in an organism or community that the file does not name
Subsystem of MegaModel for ASV00588;seqs=31897;samples=216 from 1 members (ModelSEED/MicrobiomeNotebooks), a genome-scale metabolic model of an organism or community that the file does not name. It holds 21 reactions and 35 genes.
The model file names no subsystems; reactions are grouped by the subsystem or pathway that their identifiers have in BiGG, VMH, KEGG or MetaCyc, so a group may be only a fragment of its pathway.

- D-Glycerate 2-phosphate ⇌ H2O + Phosphoenolpyruvate in the cytosol. Enolase (EC 4.2.1.11), encoded by g.1364.peg.881 or g.1364.peg.1986.
- ADP + H+ + Phosphoenolpyruvate → ATP + Pyruvate in the cytosol. Pyruvate Kinase (EC 2.7.1.40), encoded by g.1364.peg.1634 or g.1364.peg.1295.
- L-lactate + NAD+ ⇌ H+ + NADH + Pyruvate in the cytosol. L-Lactate Dehydrogenase (EC 1.1.1.27), encoded by g.1364.peg.140 or g.1364.peg.1888 or g.1364.peg.1706 or g.1364.peg.738 or g.1364.peg.738 or g.1364.peg.1706 or g.1364.peg.1888 or g.1364.peg.140.
- beta D-glucose ⇌ D-glucose in the cytosol. aldose 1-epimerase (glucose), reversible (EC 5.1.3.3), encoded by g.1364.peg.604.
- ATP + D-glucose → ADP + D-Glucose 6-phosphate + H+ in the cytosol. Hexokinase (D-Glucose:ATP) (EC 2.7.1.1, 2.7.1.2), encoded by g.1364.peg.1541.
- D-Glucose 6-phosphate ⇌ D-Fructose 6-phosphate in the cytosol. Glucose-6-Phosphate Isomerase (EC 5.3.1.9), encoded by g.1364.peg.651.
- beta-D-glucose 6-phosphate ⇌ D-Fructose 6-phosphate in the cytosol. beta-D-Glucose 6-phosphate ketol-isomerase (EC 5.3.1.9), encoded by g.1364.peg.651.
- ATP + D-Fructose 6-phosphate → ADP + D-Fructose 1,6-bisphosphate + H+ in the cytosol. Phosphofructokinase (EC 2.7.1.11), encoded by g.1364.peg.1528 or g.1364.peg.2536.
- D-Fructose 1,6-bisphosphate ⇌ Dihydroxyacetone phosphate + Glyceraldehyde 3-phosphate in the cytosol. Fructose-Bisphosphate Aldolase (EC 4.1.2.13), encoded by g.1364.peg.416 or g.1364.peg.822.
- Dihydroxyacetone phosphate ⇌ Glyceraldehyde 3-phosphate in the cytosol. Triose-Phosphate Isomerase (EC 5.3.1.1), encoded by g.1364.peg.1327 or g.1364.peg.2337.
- Glyceraldehyde 3-phosphate + NAD+ + phosphate ⇌ 3-Phospho-D-glyceroyl phosphate + H+ + NADH in the cytosol. Glyceraldehyde-3-Phosphate Dehydrogenase (EC 1.2.1.12, 1.2.1.59), encoded by g.1364.peg.1008.
- 3-Phospho-D-glyceroyl phosphate + H2O → 3-Phospho-D-glycerate + H+ + phosphate in the cytosol. Acylphosphatase (EC 3.6.1.7), encoded by g.1364.peg.2286.
- 3-Phospho-D-glycerate + ATP ⇌ 3-Phospho-D-glyceroyl phosphate + ADP in the cytosol. Phosphoglycerate Kinase (EC 2.7.2.3), encoded by g.1364.peg.1491.
- 3-Phospho-D-glyceroyl phosphate ⇌ 2,3-bisphosphonato-D-glycerate(5-) + H+ in the cytosol. Diphosphoglyceromutase (EC 5.4.2.4), encoded by g.1364.peg.260.
- D-Glycerate 2-phosphate ⇌ 3-Phospho-D-glycerate in the cytosol. Phosphoglycerate Mutase (EC 5.4.2.1, 5.4.2.11, 5.4.2.12), encoded by g.1364.peg.1985 or g.1364.peg.366 or g.1364.peg.1658.
- D-Fructose 1,6-bisphosphate + H2O → D-Fructose 6-phosphate + phosphate in the cytosol. Fructose-Bisphosphatase (EC 3.1.3.11), encoded by g.1364.peg.321 or g.1364.peg.1125 or g.1364.peg.27.
- ADP alpha-D-glucoside(2-) → ADP + Glycogen + H+ in the cytosol. glycogen synthase (ADPGlc) (EC 2.4.1.21), encoded by g.1364.peg.1492 or g.1364.peg.373 or g.1364.peg.2489.
- Glycogen + phosphate → D-Glucose 1-phosphate in the cytosol. glycogen phosphorylase, encoded by g.1364.peg.1862 or g.1364.peg.2379.
- ATP + D-Glucose 1-phosphate + H+ → ADP alpha-D-glucoside(2-) + Diphosphate in the cytosol. glucose-1-phosphate adenylyltransferase (EC 2.7.7.27), encoded by unknown gene and (g.1364.peg.1280 or g.1364.peg.1081).
- ATP + beta D-glucose → ADP + beta-D-glucose 6-phosphate + H+ in the cytosol. ATPD-glucose 6-phosphotransferase (EC 2.7.1.1), encoded by g.1364.peg.1541.
- GTP + Oxaloacetate → CO2 + GDP + Phosphoenolpyruvate in the cytosol. Phosphoenolpyruvate Carboxykinase (GTP) (EC 4.1.1.32), encoded by g.1364.peg.1919.

Genes: g.1364.peg.2286, g.1364.peg.260, g.1364.peg.881, g.1364.peg.1986, g.1364.peg.416, g.1364.peg.822, g.1364.peg.321, g.1364.peg.1125, g.1364.peg.27, g.1364.peg.651, g.1364.peg.604, g.1364.peg.1008, g.1364.peg.1862, g.1364.peg.2379, g.1364.peg.1492, g.1364.peg.373, g.1364.peg.2489, g.1364.peg.1280, g.1364.peg.1081, g.1364.peg.1541, g.1364.peg.140, g.1364.peg.1888, g.1364.peg.1706, g.1364.peg.738, g.1364.peg.1919, g.1364.peg.1528, g.1364.peg.2536, g.1364.peg.1491, g.1364.peg.1985, g.1364.peg.366, g.1364.peg.1658, g.1364.peg.1634, g.1364.peg.1295, g.1364.peg.1327, g.1364.peg.2337